AGORA2 Mycobacterium abscessus 3A 0930 S: Glyoxylate and dicarboxylate metabolism
Organism: Mycobacterium abscessus 3A 0930 S
13 reactions and 16 genes.
Reactions are grouped by the subsystem they have in other AGORA2 strains.

reaction | equation | compartment | EC | gene rule | PMID
Formate Dehydrogenase | Formate + NAD+ → CO2 + NADH | cytoplasm | 1.2.1.2 | HJ92_RS19150 or HJ92_RS22585 or HJ92_RS19155 | -
Glyoxylate synthase, reversible | CoA + H+ + L-malate ⇌ Acetyl-CoA + glyoxylate + H2O | cytoplasm | 2.3.3.9 | 1001719.3.2021_45.peg | -
Glyoxylate Oxidase | glyoxylate + H2O + NAD+ → 2 H+ + NADH + oxalate(2-) | cytoplasm | - | HJ92_RS21470 or HJ92_RS03150 or HJ92_RS23410 or HJ92_RS11290 or HJ92_RS02555 or HJ92_RS22700 or HJ92_RS04850 or HJ92_RS11855 | -
Phosphoglycolate Phosphatase | 2-phosphonatoglycolate(3-) + H2O → glycolate + phosphate | cytoplasm | 3.1.3.18 | HJ92_RS18095 | -
Glycolate oxidase | glycolate + O2 → glyoxylate + Hydrogen peroxide | cytoplasm | 1.1.3.15 | unknown gene and HJ92_RS20575 | -
Glycolate oxidase | glycolate + Ubiquinone-8 → glyoxylate + Ubiquinol-8 | cytoplasm | 1.1.3.15 | unknown genes and HJ92_RS20575 | -
Glycolate oxidase | glycolate + Menaquinone 8 → glyoxylate + Menaquinol 8 | cytoplasm | 1.1.3.15 | unknown gene and HJ92_RS20575 and unknown gene | -
Glycolate oxidase | 2-Demethylmenaquinone 8 + glycolate → 2-Demethylmenaquinol 8 + glyoxylate | cytoplasm | 1.1.3.15 | unknown gene and HJ92_RS20575 and unknown gene | -
(R,R)-tartrate carboxy-lyase (D-glycerate-forming) | H+ + L-tartrate ⇌ CO2 + D-glycerate | cytoplasm | 4.1.1.73 | HJ92_RS03465 and HJ92_RS03465 | -
tartronate semialdehyde reductase, NADP | 2-Hydroxy-3-oxopropanoate + H+ + NADPH ⇌ D-glycerate + NADP+ | cytoplasm | 1.1.1.60 | HJ92_RS22350 | -
tartrate dehydrogenase | NAD+ + L-tartrate ⇌ H+ + NADH + Oxaloglycolate | cytoplasm | 1.1.1.93 | HJ92_RS03465 and HJ92_RS03465 | -
meso-Tartaric acid:NAD+ oxidoreductase | NAD+ + meso-Tartrate ⇌ H+ + NADH + Oxaloglycolate | cytoplasm | 1.1.1.93 | HJ92_RS03465 and HJ92_RS03465 | -
tartronate semialdehyde reductase irreversible | 2-Hydroxy-3-oxopropanoate + H+ + NADH → D-glycerate + NAD+ | cytoplasm | - | HJ92_RS22350 | -

Genes: HJ92_RS19150, HJ92_RS22585, HJ92_RS19155, HJ92_RS21470, HJ92_RS03150, HJ92_RS23410, HJ92_RS11290, HJ92_RS02555, HJ92_RS22700, HJ92_RS04850, HJ92_RS11855, 1001719.3.2021_45.peg, HJ92_RS20575, HJ92_RS18095, HJ92_RS03465, HJ92_RS22350